preQ0 biosynthesis in an organism or community that the file does not name
Subsystem of GCA_003269275.1 (dienerlab/2026_strain_course), a genome-scale metabolic model of an organism or community that the file does not name. It holds 5 reactions and 1 gene.

1. GTP 7,8-8,9-dihydrolase, EC 3.5.4.16
   H2O + GTP -> 2 H+ + Formate + 7,8-Dihydroneopterin 3'-triphosphate  (cytosol)
   Genes: QLTS01000001_1_354

2. formamidopyrimidine nucleoside triphosphate amidohydrolase, EC 3.5.4.16
   H2O + Formamidopyrimidine nucleoside triphosphate <-> H+ + Formate + 2,5-Diaminopyrimidine nucleoside triphosphate  (cytosol)
   Genes: QLTS01000001_1_354

3. 2,5-Diaminopyrimidine nucleoside triphosphate mutase, EC 3.5.4.16
   2,5-Diaminopyrimidine nucleoside triphosphate <-> 2,5-Diamino-6-(5'-triphosphoryl-3',4'-trihydroxy-2'-oxopentyl)- amino-4-oxopyrimidine  (cytosol)
   Genes: QLTS01000001_1_354

4. 2-Amino-4-hydroxy-6-(erythro-1,2,3-trihydroxypropyl) dihydropteridine triphosphate hydrolase, EC 3.5.4.16
   2,5-Diamino-6-(5'-triphosphoryl-3',4'-trihydroxy-2'-oxopentyl)- amino-4-oxopyrimidine -> H2O + 7,8-Dihydroneopterin 3'-triphosphate  (cytosol)
   Genes: QLTS01000001_1_354

5. GTP 8,9-hydrolase, EC 3.5.4.16
   H2O + GTP -> H+ + Formamidopyrimidine nucleoside triphosphate  (cytosol)
   Genes: QLTS01000001_1_354